Pathway: Metabolic pathways - Blattabacterium cuenoti (part 3 of 3)
KEGG pathway blp01100
Organism: Blattabacterium cuenoti (Prokaryotes > Bacteria > Bacteroidota > Blattabacterium)
The steps and any description are KEGG's general ones. This genome's genes are matched to them by orthology.

[Further reactions]
(Z)-But-2-ene-1,2,3-tricarboxylate <=> (2S,3R)-3-Hydroxybutane-1,2,3-tricarboxylate. (2S,3R)-3-Hydroxybutane-1,2,3-tricarboxylate <=> (Z)-But-2-ene-1,2,3-tricarboxylate + H2O (R04425, EC 4.2.1.99). Catalysed by aconitate hydratase A / 2-methylisocitrate dehydratase: acnA.
L-Leucine <=> 4-Methyl-2-oxopentanoate. L-Leucine + 2-Oxoglutarate <=> 4-Methyl-2-oxopentanoate + L-Glutamate (R01090, EC 2.6.1.42). Catalysed by branched-chain amino acid aminotransferase: ilvE.
D-Mannose 6-phosphate <=> D-Mannose 1-phosphate (R01818, EC 5.4.2.8). Catalysed by phosphomannomutase: manB (BPAA_477).
Oxaloacetate <=> L-Aspartate. L-Aspartate + 2-Oxoglutarate <=> Oxaloacetate + L-Glutamate (R00355, EC 2.6.1.1). Catalysed by aspartate aminotransferase: aspC.
Anthraniloyl-CoA <=> 2-Methylquinolin-4-ol. Anthraniloyl-CoA + 2 Malonyl-CoA <=> 2-Methylquinolin-4-ol + 3 CO2 + 3 CoA (R12049, EC 2.3.1.-). Catalysed by acyl carrier protein: acpP (BPAA_555).
Indoleglycerol phosphate <=> Indole. Indoleglycerol phosphate <=> Indole + D-Glyceraldehyde 3-phosphate (R02340, EC 4.2.1.20). Catalysed by tryptophan synthase alpha chain: trpA; tryptophan synthase beta chain: trpFB.
10-Formyltetrahydrofolate <=> 5,10-Methenyltetrahydrofolate. 5,10-Methenyltetrahydrofolate + H2O <=> 10-Formyltetrahydrofolate + H+ (R01655, EC 3.5.4.9). Catalysed by methylenetetrahydrofolate dehydrogenase (NADP+) / methenyltetrahydrofolate cyclohydrolase: folD (BPAA_201).
5,10-Methenyltetrahydrofolate <=> 5,10-Methylenetetrahydrofolate. 5,10-Methylenetetrahydrofolate + NADP+ <=> 5,10-Methenyltetrahydrofolate + NADPH (R01220, EC 1.5.1.5). Catalysed by methylenetetrahydrofolate dehydrogenase (NADP+) / methenyltetrahydrofolate cyclohydrolase: folD.
5,10-Methylenetetrahydrofolate <=> 5-Methyltetrahydrofolate. 5-Methyltetrahydrofolate + NAD+ <=> 5,10-Methylenetetrahydrofolate + NADH + H+ (R07168, EC 1.5.1.54). Catalysed by methylenetetrahydrofolate reductase (NADH): metF (BPAA_198).
2-Oxo-3-hydroxy-4-phosphobutanoate <=> O-Phospho-4-hydroxy-L-threonine. O-Phospho-4-hydroxy-L-threonine + 2-Oxoglutarate <=> 2-Oxo-3-hydroxy-4-phosphobutanoate + L-Glutamate (R05085, EC 2.6.1.52). Catalysed by phosphoserine aminotransferase: serC.
3-Amino-2-oxopropyl phosphate <=> Pyridoxine phosphate. 3-Amino-2-oxopropyl phosphate + 1-Deoxy-D-xylulose 5-phosphate <=> Pyridoxine phosphate + Orthophosphate + 2 H2O (R05838, EC 2.6.99.2). Catalysed by pyridoxine 5-phosphate synthase: pdxJ (BPAA_618).
Pyridoxine phosphate <=> Pyridoxal phosphate. Pyridoxine phosphate + Oxygen <=> Hydrogen peroxide + Pyridoxal phosphate (R00278, EC 1.4.3.5). Catalysed by pyridoxamine 5'-phosphate oxidase: ppk (BPAA_582).
(R)-5-Diphosphomevalonate <=> Isopentenyl diphosphate. ATP + (R)-5-Diphosphomevalonate <=> ADP + Orthophosphate + Isopentenyl diphosphate + CO2 (R01121, EC 4.1.1.33). Catalysed by diphosphomevalonate decarboxylase: mvaD (BPAA_287).
IMP <=> Inosine. IMP + H2O <=> Inosine + Orthophosphate (R01126, EC 3.1.3.5). Catalysed by 5'/3'-nucleotidase: surE.
AMP <=> Adenosine. AMP + H2O <=> Adenosine + Orthophosphate (R00183, EC 3.1.3.5). Catalysed by 5'/3'-nucleotidase: surE.
Inosine <=> Hypoxanthine. Inosine + Orthophosphate <=> Hypoxanthine + alpha-D-Ribose 1-phosphate (R01863, EC 2.4.2.1). Catalysed by purine-nucleoside phosphorylase: BPAA_267.
Thiamine <=> Thiamin diphosphate. ATP + Thiamine <=> AMP + Thiamin diphosphate (R00619, EC 2.7.6.2). Catalysed by thiamine pyrophosphokinase: BPAA_022.
L-Glutamine <=> Carbamoyl phosphate. 2 ATP + L-Glutamine + HCO3- + H2O <=> 2 ADP + Orthophosphate + L-Glutamate + Carbamoyl phosphate (R00575, EC 6.3.5.5). Catalysed by carbamoyl-phosphate synthase large subunit: carB (BPAA_327); carbamoyl-phosphate synthase small subunit: carA (BPAA_328).
(S)-Dihydroorotate <=> Orotate. (S)-Dihydroorotate + Fumarate <=> Orotate + Succinate (R01867, EC 1.3.98.1). Catalysed by dihydroorotate dehydrogenase (fumarate): pyrD (BPAA_124).
Orotate + 5-Phospho-alpha-D-ribose 1-diphosphate <=> Orotidine 5'-phosphate. Orotidine 5'-phosphate + Diphosphate <=> Orotate + 5-Phospho-alpha-D-ribose 1-diphosphate (R01870, EC 2.4.2.10). Catalysed by uridine monophosphate synthetase: pyrF (BPAA_125).
Orotidine 5'-phosphate <=> UMP. Orotidine 5'-phosphate <=> UMP + CO2 (R00965, EC 4.1.1.23). Catalysed by uridine monophosphate synthetase: pyrF.
ADP-glucose <=> Amylose. ADP-glucose + Amylose <=> ADP + Amylose (R02421, EC 2.4.1.21). Catalysed by starch synthase: glgA (BPAA_356).
L-Threonine <=> 2-Oxobutanoate. L-Threonine <=> 2-Oxobutanoate + Ammonia (R00996, EC 4.3.1.19). Catalysed by threonine dehydratase: ilvA (BPAA_084).
7,8-Dihydroneopterin 3'-triphosphate <=> 6-Pyruvoyltetrahydropterin. 7,8-Dihydroneopterin 3'-triphosphate <=> 6-Pyruvoyltetrahydropterin + Triphosphate (R04286, EC 4.2.3.12). Catalysed by 6-pyruvoyltetrahydropterin/6-carboxytetrahydropterin synthase: ygcM.
(2R)-3-Sulfolactate <=> 3-Sulfopyruvate. (2R)-3-Sulfolactate + NAD+ <=> 3-Sulfopyruvate + NADH + H+ (R07136, EC 1.1.1.37). Catalysed by malate dehydrogenase: mdh.
N-Acetylornithine <=> L-Ornithine. N-Acetylornithine + H2O <=> Acetate + L-Ornithine (R00669, EC 3.5.1.16). Catalysed by acetylornithine deacetylase: BPAA_324.
L-Serine <=> Pyruvate. L-Serine <=> Pyruvate + Ammonia (R00220, EC 4.3.1.19). Catalysed by threonine dehydratase: ilvA.
D-Glucose 1-phosphate <=> dTDP-glucose. dTTP + D-Glucose 1-phosphate <=> Diphosphate + dTDP-glucose (R02328, EC 2.7.7.24). Catalysed by glucose-1-phosphate thymidylyltransferase: galU (BPAA_035).
L-Arginine <=> Agmatine. L-Arginine <=> Agmatine + CO2 (R00566, EC 4.1.1.19). Catalysed by arginine decarboxylase: speA (BPAA_572).
3-Deoxy-D-manno-octulosonate 8-phosphate <=> 3-Deoxy-D-manno-octulosonate. 3-Deoxy-D-manno-octulosonate 8-phosphate + H2O <=> 3-Deoxy-D-manno-octulosonate + Orthophosphate (R03350, EC 3.1.3.45). Catalysed by 3-deoxy-D-manno-octulosonate 8-phosphate phosphatase (KDO 8-P phosphatase): BPAA_434.
(S)-Malate <=> Pyruvate + CO2. (S)-Malate + NADP+ <=> Pyruvate + CO2 + NADPH + H+ (R00216, EC 1.1.1.40). Catalysed by malate dehydrogenase (oxaloacetate-decarboxylating)(NADP+): maeB (BPAA_233).
Sulfite <=> Hydrogen sulfide. Hydrogen sulfide + 3 NADP+ + 3 H2O <=> Sulfite + 3 NADPH + 3 H+ (R00858, EC 1.8.1.2). Catalysed by sulfite reductase (NADPH) flavoprotein alpha-component: cysJ (BPAA_362).
1-Acyl-sn-glycerol 3-phosphate <=> Phosphatidate. Phosphatidate + CoA <=> 1-Acyl-sn-glycerol 3-phosphate + Acyl-CoA (R02241, EC 2.3.1.51). Catalysed by 1-acyl-sn-glycerol-3-phosphate acyltransferase: plsC (BPAA_134).
Succinate semialdehyde <=> Succinate. Succinate semialdehyde + NAD+ + H2O <=> Succinate + NADH + H+ (R00713, EC 1.2.1.16). Catalysed by succinate-semialdehyde dehydrogenase / glutarate-semialdehyde dehydrogenase: BPAA_518.
Succinate semialdehyde <=> Succinate. Succinate semialdehyde + NADP+ + H2O <=> Succinate + NADPH + H+ (R00714, EC 1.2.1.16, 1.2.1.79). Catalysed by succinate-semialdehyde dehydrogenase / glutarate-semialdehyde dehydrogenase: BPAA_518.
L-Arogenate <=> L-Phenylalanine. L-Arogenate <=> L-Phenylalanine + H2O + CO2 (R00691, EC 4.2.1.51). Catalysed by prephenate dehydratase: pheA.
D-Ribose 5-phosphate <=> 5-Phospho-alpha-D-ribose 1-diphosphate. ATP + D-Ribose 5-phosphate <=> AMP + 5-Phospho-alpha-D-ribose 1-diphosphate (R01049, EC 2.7.6.1). Catalysed by ribose-phosphate pyrophosphokinase: prsA (BPAA_145).
2-Oxoadipate <=> Glutaryl-CoA. 2-Oxoadipate + CoA + NAD+ <=> Glutaryl-CoA + CO2 + NADH + H+ (R01933, EC 1.2.1.-). Catalysed by dihydrolipoyl dehydrogenase: lpdA; 2-oxoglutarate dehydrogenase E2 component (dihydrolipoamide succinyltransferase): BPAA_005, sucB.
Malonyl-[acyl-carrier protein] + Hexadecanoyl-[acp] <=> 3-Oxostearoyl-[acp]. Hexadecanoyl-[acp] + Malonyl-[acyl-carrier protein] <=> 3-Oxostearoyl-[acp] + Acyl-carrier protein + CO2 (R07762, EC 2.3.1.179). Catalysed by 3-oxoacyl-[acyl-carrier-protein] synthase II: fabF.
3-Oxostearoyl-[acp] <=> (3R)-3-Hydroxyoctadecanoyl-[acyl-carrier protein]. 3-Oxostearoyl-[acp] + NADPH + H+ <=> (3R)-3-Hydroxyoctadecanoyl-[acyl-carrier protein] + NADP+ (R07763, EC 1.1.1.100). Catalysed by 3-oxoacyl-[acyl-carrier protein] reductase: fabG.
(2E)-Octadecenoyl-[acp] <=> Octadecanoyl-[acyl-carrier protein]. (2E)-Octadecenoyl-[acp] + NADH + H+ <=> Octadecanoyl-[acyl-carrier protein] + NAD+ (R07765, EC 1.3.1.9). Catalysed by enoyl-[acyl-carrier protein] reductase I: fabI.
L-Glutamate <=> L-Glutamine. L-Glutamine + H2O <=> L-Glutamate + Ammonia (R00256, EC 6.3.5.5). Catalysed by carbamoyl-phosphate synthase large subunit: carB; carbamoyl-phosphate synthase small subunit: carA.
L-Glutamate <=> D-Glutamate (R00260, EC 5.1.1.3). Catalysed by glutamate racemase: murI (BPAA_234).
2-Oxoglutarate <=> L-Glutamate. L-Glutamate + NAD+ + H2O <=> 2-Oxoglutarate + Ammonia + NADH + H+ (R00243, EC 1.4.1.3). Catalysed by glutamate dehydrogenase (NAD(P)+): gdhA.
(4R)-4-Hydroxy-2-oxoglutarate <=> L-erythro-4-Hydroxyglutamate. L-erythro-4-Hydroxyglutamate + 2-Oxoglutarate <=> (4R)-4-Hydroxy-2-oxoglutarate + L-Glutamate (R05052, EC 2.6.1.1). Catalysed by aspartate aminotransferase: aspC.
alpha-D-Ribose 1,2-cyclic phosphate 5-phosphate <=> D-Ribose 1,5-bisphosphate. alpha-D-Ribose 1,2-cyclic phosphate 5-phosphate + H2O <=> D-Ribose 1,5-bisphosphate (R10205, EC 3.1.4.55). Catalysed by phosphoribosyl 1,2-cyclic phosphate phosphodiesterase: BPAA_039.
Pyruvate <=> Acetyl-CoA. Pyruvate + CoA + NAD+ <=> Acetyl-CoA + CO2 + NADH + H+ (R00209, EC 1.2.1.104). Catalysed by pyruvate dehydrogenase E1 component subunit alpha: pdhA (BPAA_535); pyruvate dehydrogenase E1 component subunit beta: pdhB (BPAA_197); dihydrolipoyl dehydrogenase: lpdA; pyruvate dehydrogenase E2 component (dihydrolipoyllysine-residue acetyltransferase): aceF (BPAA_536).
Pyruvate <=> L-Cysteine. L-Cysteine + H2O <=> Hydrogen sulfide + Pyruvate + Ammonia (R00782, EC 4.4.1.13). Catalysed by cysteine-S-conjugate beta-lyase: metBC.
L-Cystine <=> Thiocysteine. L-Cystine + H2O <=> Pyruvate + Ammonia + Thiocysteine (R02408, EC 4.4.1.13). Catalysed by cysteine-S-conjugate beta-lyase: metBC.
L-Cysteate <=> 3-Sulfopyruvate. L-Cysteate + 2-Oxoglutarate <=> 3-Sulfopyruvate + L-Glutamate (R02433, EC 2.6.1.1). Catalysed by aspartate aminotransferase: aspC.
D-Alanine <=> D-Alanyl-D-alanine. ATP + 2 D-Alanine <=> ADP + Orthophosphate + D-Alanyl-D-alanine (R01150, EC 6.3.2.4). Catalysed by D-alanine-D-alanine ligase: ddlA (BPAA_508).
3-Sulfinylpyruvate <=> 3-Sulfino-L-alanine. 3-Sulfino-L-alanine + 2-Oxoglutarate <=> 3-Sulfinylpyruvate + L-Glutamate (R02619, EC 2.6.1.1). Catalysed by aspartate aminotransferase: aspC.
L-Cysteine + [Enzyme]-cysteine <=> [Enzyme]-S-sulfanylcysteine. [Enzyme]-cysteine + L-Cysteine <=> [Enzyme]-S-sulfanylcysteine + L-Alanine (R07460, EC 2.8.1.7). Catalysed by cysteine desulfurase: iscS (BPAA_484).
Mercaptopyruvate <=> L-Cysteine. L-Cysteine + 2-Oxoglutarate <=> Mercaptopyruvate + Glutamate (R00896, EC 2.6.1.1). Catalysed by aspartate aminotransferase: aspC.
2-Oxoglutarate <=> Succinyl-CoA. 2-Oxoglutarate + CoA + NAD+ <=> Succinyl-CoA + CO2 + NADH + H+ (R08549, EC 1.2.1.105). Catalysed by 2-oxoglutarate dehydrogenase E1 component: sucA; dihydrolipoyl dehydrogenase: lpdA; 2-oxoglutarate dehydrogenase E2 component (dihydrolipoamide succinyltransferase): BPAA_005, sucB.
Itaconate <=> Itaconyl-CoA. ATP + Itaconate + CoA <=> ADP + Orthophosphate + Itaconyl-CoA (R02404, EC 6.2.1.5). Catalysed by succinyl-CoA synthetase alpha subunit: sucD; succinyl-CoA synthetase beta subunit: sucC.
Xanthosine 5'-phosphate <=> Xanthosine. Xanthosine 5'-phosphate + H2O <=> Xanthosine + Orthophosphate (R02719, EC 3.1.3.5). Catalysed by 5'/3'-nucleotidase: surE.
Xanthosine <=> Xanthine. Xanthosine + Orthophosphate <=> Xanthine + alpha-D-Ribose 1-phosphate (R02297, EC 2.4.2.1). Catalysed by purine-nucleoside phosphorylase: BPAA_267.
Deoxyguanosine <=> dGMP. dGMP + H2O <=> Deoxyguanosine + Orthophosphate (R01968, EC 3.1.3.5). Catalysed by 5'/3'-nucleotidase: surE.
Deoxyguanosine <=> Guanine. Deoxyguanosine + Orthophosphate <=> Guanine + 2-Deoxy-D-ribose 1-phosphate (R01969, EC 2.4.2.1). Catalysed by purine-nucleoside phosphorylase: BPAA_267.
Dihydrofolate <=> Folate. Dihydrofolate + NAD+ <=> Folate + NADH + H+ (R02235, EC 1.5.1.3). Catalysed by dihydrofolate reductase: folA.
Folate <=> Tetrahydrofolate. Tetrahydrofolate + 2 NAD+ <=> Folate + 2 NADH + 2 H+ (R00937, EC 1.5.1.3). Catalysed by dihydrofolate reductase: folA.
Folinic acid <=> 5,10-Methenyltetrahydrofolate. ATP + Folinic acid + H+ <=> ADP + Orthophosphate + 5,10-Methenyltetrahydrofolate (R02301, EC 6.3.3.2). Catalysed by 5-formyltetrahydrofolate cyclo-ligase: ygfA (BPAA_504).
Tetrahydrofolate <=> 10-Formyltetrahydrofolate. L-Methionyl-tRNA + 10-Formyltetrahydrofolate <=> Tetrahydrofolate + N-Formylmethionyl-tRNA (R03940, EC 2.1.2.9). Catalysed by methionyl-tRNA formyltransferase: fmt (BPAA_580).
Tetrahydrofolate <=> 5,10-Methenyltetrahydrofolate. 5'-Phosphoribosylglycinamide + 5,10-Methenyltetrahydrofolate + H2O <=> 5'-Phosphoribosyl-N-formylglycinamide + Tetrahydrofolate (R04326, EC 2.1.2.2). Catalysed by phosphoribosylglycinamide formyltransferase 1: purN.
Folate <=> Tetrahydrofolate. Tetrahydrofolate + 2 NADP+ <=> Folate + 2 NADPH + 2 H+ (R00940, EC 1.5.1.3). Catalysed by dihydrofolate reductase: folA.
Dihydrofolate <=> Folate. Dihydrofolate + NADP+ <=> Folate + NADPH + H+ (R02236, EC 1.5.1.3). Catalysed by dihydrofolate reductase: folA.
Adenosine <=> Adenine. Adenosine + Orthophosphate <=> Adenine + alpha-D-Ribose 1-phosphate (R01561, EC 2.4.2.1). Catalysed by purine-nucleoside phosphorylase: BPAA_267.
dADP <=> dAMP. ATP + dAMP <=> ADP + dADP (R01547, EC 2.7.4.3). Catalysed by adenylate kinase: adk.
dAMP <=> Deoxyadenosine. dAMP + H2O <=> Deoxyadenosine + Orthophosphate (R02088, EC 3.1.3.5). Catalysed by 5'/3'-nucleotidase: surE.
Deoxyadenosine <=> Adenine. Deoxyadenosine + Orthophosphate <=> Adenine + 2-Deoxy-D-ribose 1-phosphate (R02557, EC 2.4.2.1). Catalysed by purine-nucleoside phosphorylase: BPAA_267.
Hypoxanthine <=> Deoxyinosine. Deoxyinosine + Orthophosphate <=> Hypoxanthine + 2-Deoxy-D-ribose 1-phosphate (R02748, EC 2.4.2.1). Catalysed by purine-nucleoside phosphorylase: BPAA_267.
D-Fructose 1-phosphate <=> Glycerone phosphate. D-Fructose 1-phosphate <=> Glycerone phosphate + D-Glyceraldehyde (R02568, EC 4.1.2.13). Catalysed by fructose-bisphosphate aldolase, class II: fba.
CMP <=> Cytidine. CMP + H2O <=> Cytidine + Orthophosphate (R00511, EC 3.1.3.5). Catalysed by 5'/3'-nucleotidase: surE.
Uracil <=> Cytosine. Cytosine + H2O <=> Uracil + Ammonia (R00974, EC 3.5.4.1). Catalysed by cytosine/creatinine deaminase: codA (BPAA_291).
CDP <=> CMP. ATP + CMP <=> ADP + CDP (R00512, EC 2.7.4.25). Catalysed by CMP/dCMP kinase: cmk (BPAA_574).
UMP <=> Uridine. UMP + H2O <=> Uridine + Orthophosphate (R00963, EC 3.1.3.5). Catalysed by 5'/3'-nucleotidase: surE.
Thiamin diphosphate <=> Thiamin triphosphate. Thiamin diphosphate + ADP <=> Thiamin triphosphate + AMP (R11319, EC 2.7.4.3). Catalysed by adenylate kinase: adk.
2-Polyprenyl-6-methoxy-1,4-benzoquinone <=> 2-Polyprenyl-3-methyl-6-methoxy-1,4-benzoquinone. 2-Polyprenyl-6-methoxy-1,4-benzoquinone + S-Adenosyl-L-methionine <=> 2-Polyprenyl-3-methyl-6-methoxy-1,4-benzoquinone + S-Adenosyl-L-homocysteine (R08774). Catalysed by demethylmenaquinone methyltransferase / 2-methoxy-6-polyprenyl-1,4-benzoquinol methylase: ubiE.
meso-2,6-Diaminoheptanedioate <=> UDP-N-acetylmuramoyl-L-alanyl-gamma-D-glutamyl-meso-2,6-diaminopimelate. ATP + UDP-N-acetylmuramoyl-L-alanyl-D-glutamate + meso-2,6-Diaminoheptanedioate <=> ADP + Orthophosphate + UDP-N-acetylmuramoyl-L-alanyl-gamma-D-glutamyl-meso-2,6-diaminopimelate (R02788, EC 6.3.2.13). Catalysed by UDP-N-acetylmuramoyl-L-alanyl-D-glutamate--2,6-diaminopimelate ligase: murE (BPAA_254).
UDP-N-acetylmuramoyl-L-alanyl-gamma-D-glutamyl-meso-2,6-diaminopimelate <=> UDP-N-acetylmuramoyl-L-alanyl-D-glutamyl-6-carboxy-L-lysyl-D-alanyl-D-alanine. ATP + UDP-N-acetylmuramoyl-L-alanyl-gamma-D-glutamyl-meso-2,6-diaminopimelate + D-Alanyl-D-alanine <=> ADP + Orthophosphate + UDP-N-acetylmuramoyl-L-alanyl-D-glutamyl-6-carboxy-L-lysyl-D-alanyl-D-alanine (R04617, EC 6.3.2.10). Catalysed by UDP-N-acetylmuramoyl-tripeptide--D-alanyl-D-alanine ligase: murF (BPAA_534).
UDP-N-acetylmuramoyl-L-alanyl-D-glutamyl-6-carboxy-L-lysyl-D-alanyl-D-alanine <=> Undecaprenyl-diphospho-N-acetylmuramoyl-L-alanyl-D-glutamyl-meso-2,6-diaminopimeloyl-D-alanyl-D-alanine. UDP-N-acetylmuramoyl-L-alanyl-D-glutamyl-6-carboxy-L-lysyl-D-alanyl-D-alanine + di-trans,poly-cis-Undecaprenyl phosphate <=> UMP + Undecaprenyl-diphospho-N-acetylmuramoyl-L-alanyl-D-glutamyl-meso-2,6-diaminopimeloyl-D-alanyl-D-alanine (R05630, EC 2.7.8.13). Catalysed by phospho-N-acetylmuramoyl-pentapeptide-transferase: mraY (BPAA_255).
Undecaprenyl-diphospho-N-acetylmuramoyl-L-alanyl-D-glutamyl-meso-2,6-diaminopimeloyl-D-alanyl-D-alanine <=> Undecaprenyl-diphospho-N-acetylmuramoyl-(N-acetylglucosamine)-L-alanyl-D-glutamyl-meso-2,6-diaminopimeloyl-D-alanyl-D-alanine. Undecaprenyl-diphospho-N-acetylmuramoyl-L-alanyl-D-glutamyl-meso-2,6-diaminopimeloyl-D-alanyl-D-alanine + UDP-N-acetyl-alpha-D-glucosamine <=> Undecaprenyl-diphospho-N-acetylmuramoyl-(N-acetylglucosamine)-L-alanyl-D-glutamyl-meso-2,6-diaminopimeloyl-D-alanyl-D-alanine + UDP (R05032, EC 2.4.1.227). Catalysed by UDP-N-acetylglucosamine--N-acetylmuramyl-(pentapeptide) pyrophosphoryl-undecaprenol N-acetylglucosamine transferase: murG (BPAA_258).
Nicotinate D-ribonucleotide <=> Nicotinate. Nicotinate D-ribonucleotide + Diphosphate + ADP + Orthophosphate <=> Nicotinate + 5-Phospho-alpha-D-ribose 1-diphosphate + ATP + H2O + H+ (R01724, EC 6.3.4.21). Catalysed by nicotinate phosphoribosyltransferase: pncB (BPAA_427).
Nicotinate D-ribonucleotide <=> Nicotinate D-ribonucleoside. Nicotinate D-ribonucleotide + H2O <=> Nicotinate D-ribonucleoside + Orthophosphate (R03346, EC 3.1.3.5). Catalysed by 5'/3'-nucleotidase: surE.
Nicotinate D-ribonucleoside <=> Nicotinate. Nicotinate D-ribonucleoside + Orthophosphate <=> Nicotinate + alpha-D-Ribose 1-phosphate + H+ (R02295, EC 2.4.2.1). Catalysed by purine-nucleoside phosphorylase: BPAA_267.
NAD+ <=> NADP+. ATP + NAD+ <=> ADP + NADP+ (R00104, EC 2.7.1.23). Catalysed by NAD+ kinase: ppnK (BPAA_548).
dGDP <=> dGMP. ATP + dGMP <=> ADP + dGDP (R02090, EC 2.7.4.8). Catalysed by guanylate kinase: gmk.
dCDP <=> dCMP. ATP + dCMP <=> ADP + dCDP (R01665, EC 2.7.4.25). Catalysed by CMP/dCMP kinase: cmk.
Indole <=> L-Tryptophan. L-Serine + Indole <=> L-Tryptophan + H2O (R00674, EC 4.2.1.20). Catalysed by tryptophan synthase alpha chain: trpA; tryptophan synthase beta chain: trpFB.
Pyridoxal phosphate <=> Pyridoxamine phosphate. Pyridoxamine phosphate + H2O + Oxygen <=> Pyridoxal phosphate + Ammonia + Hydrogen peroxide (R00277, EC 1.4.3.5). Catalysed by pyridoxamine 5'-phosphate oxidase: ppk.
O-Phospho-L-serine <=> L-Cysteine. O-Phospho-L-serine + Hydrogen sulfide <=> L-Cysteine + Orthophosphate (R07274, EC 2.5.1.47). Catalysed by cysteine synthase: cysK.
Thymidine <=> dTMP. dTMP + H2O <=> Thymidine + Orthophosphate (R01569, EC 3.1.3.5). Catalysed by 5'/3'-nucleotidase: surE.
Biotin <=> Biotinyl-5'-AMP. ATP + Biotin <=> Diphosphate + Biotinyl-5'-AMP (R01074, EC 6.3.4.15). Catalysed by BirA family transcriptional regulator, biotin operon repressor / biotin---[acetyl-CoA-carboxylase] ligase: birA (BPAA_415).
Biotinyl-5'-AMP <=> Holo-[carboxylase]. Biotinyl-5'-AMP + Apo-[carboxylase] <=> AMP + Holo-[carboxylase] (R05145, EC 6.3.4.15). Catalysed by BirA family transcriptional regulator, biotin operon repressor / biotin---[acetyl-CoA-carboxylase] ligase: birA.
Urea <=> HCO3-. Urea + 2 H2O <=> HCO3- + 2 Ammonia (R13420, EC 3.5.1.5). Catalysed by urease subunit alpha: ureC (BPAA_139); urease subunit gamma/beta: ureAB (BPAA_140).
Tetrahydrobiopterin <=> 7,8-Dihydrobiopterin. Tetrahydrobiopterin + NADP+ <=> 7,8-Dihydrobiopterin + NADPH + H+ (R11765, EC 1.5.1.3). Catalysed by dihydrofolate reductase: folA.
N1-(3-Aminopropyl)agmatine <=> Spermidine. N1-(3-Aminopropyl)agmatine + H2O <=> Spermidine + Urea (R10347, EC 3.5.3.24). Catalysed by N1-aminopropylagmatine ureohydrolase: rocF (BPAA_573).
Creatinine <=> N-Methylhydantoin. Creatinine + H2O <=> N-Methylhydantoin + Ammonia (R02922, EC 3.5.4.21). Catalysed by cytosine/creatinine deaminase: codA.
3'-Phosphoadenylyl sulfate <=> Adenylyl sulfate. 3'-Phosphoadenylyl sulfate + H2O <=> Adenylyl sulfate + Orthophosphate (R00508, EC 3.1.3.7). Catalysed by bifunctional oligoribonuclease and PAP phosphatase NrnA: BPAA_173.
sn-Glycerol 3-phosphate <=> Glycerol. ATP + Glycerol <=> ADP + sn-Glycerol 3-phosphate (R00847, EC 2.7.1.30). Catalysed by glycerol kinase: glpK (BPAA_184).
sn-Glycerol 3-phosphate <=> Glycerone phosphate. sn-Glycerol 3-phosphate + FAD <=> Glycerone phosphate + FADH2 (R00848, EC 1.1.5.3). Catalysed by glycerol-3-phosphate dehydrogenase: glpD (BPAA_185).
ITP <=> IDP. ATP + IDP <=> ADP + ITP (R00722, EC 2.7.4.6). Catalysed by nucleoside-diphosphate kinase: ndk.
Acyl-[acyl-carrier protein] <=> trans-2,3-Dehydroacyl-[acyl-carrier protein]. Acyl-[acyl-carrier protein] + NADP+ <=> trans-2,3-Dehydroacyl-[acyl-carrier protein] + NADPH + H+ (R01404, EC 1.3.1.10). Catalysed by enoyl-[acyl-carrier protein] reductase I: fabI.
5-Methylcytosine <=> Thymine. 5-Methylcytosine + H2O <=> Thymine + Ammonia (R01411, EC 3.5.4.1). Catalysed by cytosine/creatinine deaminase: codA.
Deoxycytidine <=> dCMP. dCMP + H2O <=> Deoxycytidine + Orthophosphate (R01664, EC 3.1.3.5). Catalysed by 5'/3'-nucleotidase: surE.
Pyridoxal <=> Pyridoxamine. Pyridoxamine + H2O + Oxygen <=> Pyridoxal + Ammonia + Hydrogen peroxide (R01710, EC 1.4.3.5). Catalysed by pyridoxamine 5'-phosphate oxidase: ppk.
Pyridoxal <=> Pyridoxine. Pyridoxine + Oxygen <=> Pyridoxal + Hydrogen peroxide (R01711, EC 1.4.3.5). Catalysed by pyridoxamine 5'-phosphate oxidase: ppk.
Nicotinamide-beta-riboside <=> Nicotinamide. Nicotinamide-beta-riboside + Orthophosphate <=> Nicotinamide + alpha-D-Ribose 1-phosphate (R02294, EC 2.4.2.1). Catalysed by purine-nucleoside phosphorylase: BPAA_267.
Nicotinamide-beta-riboside <=> Nicotinamide D-ribonucleotide. Nicotinamide D-ribonucleotide + H2O <=> Nicotinamide-beta-riboside + Orthophosphate (R02323, EC 3.1.3.5). Catalysed by 5'/3'-nucleotidase: surE.
Deoxyuridine <=> dUMP. dUMP + H2O <=> Deoxyuridine + Orthophosphate (R02102, EC 3.1.3.5). Catalysed by 5'/3'-nucleotidase: surE.
Deoxyuridine <=> Uracil. Deoxyuridine + Orthophosphate <=> Uracil + 2-Deoxy-D-ribose 1-phosphate (R02484, EC 2.4.2.1). Catalysed by purine-nucleoside phosphorylase: BPAA_267.
3-Oxoacyl-[acyl-carrier protein] <=> (3R)-3-Hydroxyacyl-[acyl-carrier protein]. (3R)-3-Hydroxyacyl-[acyl-carrier protein] + NADP+ <=> 3-Oxoacyl-[acyl-carrier protein] + NADPH + H+ (R02767, EC 1.1.1.100). Catalysed by 3-oxoacyl-[acyl-carrier protein] reductase: fabG.
UDP-N-acetylmuramoyl-L-alanyl-gamma-D-glutamyl-L-lysine <=> UDPMurNAc(oyl-L-Ala-D-gamma-Glu-L-Lys-D-Ala-D-Ala). ATP + UDP-N-acetylmuramoyl-L-alanyl-gamma-D-glutamyl-L-lysine + D-Alanyl-D-alanine <=> ADP + Orthophosphate + UDPMurNAc(oyl-L-Ala-D-gamma-Glu-L-Lys-D-Ala-D-Ala) (R04573, EC 6.3.2.10). Catalysed by UDP-N-acetylmuramoyl-tripeptide--D-alanyl-D-alanine ligase: murF.
UDPMurNAc(oyl-L-Ala-D-gamma-Glu-L-Lys-D-Ala-D-Ala) <=> MurAc(oyl-L-Ala-D-gamma-Glu-L-Lys-D-Ala-D-Ala)-diphospho-undecaprenol. UDPMurNAc(oyl-L-Ala-D-gamma-Glu-L-Lys-D-Ala-D-Ala) + di-trans,poly-cis-Undecaprenyl phosphate <=> UMP + MurAc(oyl-L-Ala-D-gamma-Glu-L-Lys-D-Ala-D-Ala)-diphospho-undecaprenol (R05629, EC 2.7.8.13). Catalysed by phospho-N-acetylmuramoyl-pentapeptide-transferase: mraY.
MurAc(oyl-L-Ala-D-gamma-Glu-L-Lys-D-Ala-D-Ala)-diphospho-undecaprenol <=> Undecaprenyl-diphospho-N-acetylmuramoyl-(N-acetylglucosamine)-L-alanyl-gamma-D-glutamyl-L-lysyl-D-alanyl-D-alanine. MurAc(oyl-L-Ala-D-gamma-Glu-L-Lys-D-Ala-D-Ala)-diphospho-undecaprenol + UDP-N-acetyl-alpha-D-glucosamine <=> Undecaprenyl-diphospho-N-acetylmuramoyl-(N-acetylglucosamine)-L-alanyl-gamma-D-glutamyl-L-lysyl-D-alanyl-D-alanine + UDP (R05662, EC 2.4.1.227). Catalysed by UDP-N-acetylglucosamine--N-acetylmuramyl-(pentapeptide) pyrophosphoryl-undecaprenol N-acetylglucosamine transferase: murG.
Pantetheine <=> Pantetheine 4'-phosphate. ATP + Pantetheine <=> ADP + Pantetheine 4'-phosphate (R02971, EC 2.7.1.33). Catalysed by type III pantothenate kinase: yigI.
UDP-N-acetylmuramoyl-L-alanine <=> UDP-N-acetylmuramate. ATP + UDP-N-acetylmuramate + L-Alanine <=> ADP + Orthophosphate + UDP-N-acetylmuramoyl-L-alanine (R03193, EC 6.3.2.8). Catalysed by UDP-N-acetylmuramate--alanine ligase: murC (BPAA_259).
3'-AMP <=> Adenosine. 3'-AMP + H2O <=> Adenosine + Orthophosphate (R01562, EC 3.1.3.6). Catalysed by 5'/3'-nucleotidase: surE.
3'-UMP <=> Uridine. 3'-UMP + H2O <=> Uridine + Orthophosphate (R01877, EC 3.1.3.6). Catalysed by 5'/3'-nucleotidase: surE.
Carbamate <=> Carbamoyl phosphate. ATP + Carbamate <=> ADP + Carbamoyl phosphate (R01395, EC 6.3.5.5). Catalysed by carbamoyl-phosphate synthase large subunit: carB; carbamoyl-phosphate synthase small subunit: carA.
D-Allose 6-phosphate <=> D-Allulose 6-phosphate (R09030, EC 5.3.1.6). Catalysed by ribose 5-phosphate isomerase B: rpiB.
L-Selenocysteine <=> L-Alanine + Hydrogen selenide. L-Selenocysteine + Reduced acceptor <=> Hydrogen selenide + L-Alanine + Acceptor (R03599, EC 4.4.1.16). Catalysed by cysteine desulfurase / selenocysteine lyase: sufS (BPAA_608).
Glutaminyl-tRNA <=> L-Glutamine. ATP + L-Glutamine + tRNA(Gln) <=> AMP + Diphosphate + Glutaminyl-tRNA (R03652, EC 6.1.1.18). Catalysed by glutaminyl-tRNA synthetase: glnS (BPAA_454).
3'-CMP <=> Cytidine. 3'-CMP + H2O <=> Cytidine + Orthophosphate (R02370, EC 3.1.3.6). Catalysed by 5'/3'-nucleotidase: surE.
L-Selenocystathionine <=> Selenohomocysteine. L-Selenocystathionine + H2O <=> Selenohomocysteine + Ammonia + Pyruvate (R04941, EC 4.4.1.13). Catalysed by cysteine-S-conjugate beta-lyase: metBC.
Selenohomocysteine <=> L-Selenomethionine. Selenohomocysteine + 5-Methyltetrahydropteroyltri-L-glutamate <=> L-Selenomethionine + Tetrahydropteroyltri-L-glutamate (R09365, EC 2.1.1.14). Catalysed by 5-methyltetrahydropteroyltriglutamate--homocysteine methyltransferase: metE.
L-Selenomethionine <=> Selenomethionyl-tRNA(Met). ATP + L-Selenomethionine + tRNA(Met) <=> AMP + Diphosphate + Selenomethionyl-tRNA(Met) (R04773, EC 6.1.1.10). Catalysed by methionyl-tRNA synthetase: metG (BPAA_315).
Guanosine 3'-phosphate <=> Guanosine. Guanosine 3'-phosphate + H2O <=> Guanosine + Orthophosphate (R02148, EC 3.1.3.6). Catalysed by 5'/3'-nucleotidase: surE.
(S)-2-Aminobutanoate <=> 2-Oxobutanoate. (S)-2-Aminobutanoate + 2-Oxoglutarate <=> 2-Oxobutanoate + L-Glutamate (R10991, EC 2.6.1.42). Catalysed by branched-chain amino acid aminotransferase: ilvE.
Acyl-[acyl-carrier protein] + Malonyl-[acyl-carrier protein] <=> 3-Oxoacyl-[acyl-carrier protein] + CO2 + Acyl-carrier protein (R02768, EC 2.3.1.179). Catalysed by 3-oxoacyl-[acyl-carrier-protein] synthase II: fabF.

[Other genes on the map]
ccoP (BPAA_231): cbb3-type cytochrome c oxidase ccoP subunit III [K00406]
atpB (BPAA_070): ATP synthase F0 subunit a [K02108]
atpF (BPAA_072): ATP synthase F0 subunit b [K02109]
atpE (BPAA_071): ATP synthase F0 subunit c [K02110]
atpA (BPAA_074): ATP synthase F1 subunit alpha [K02111; EC 7.1.2.2, 7.2.2.1]
atpD (BPAA_560): ATP synthase F1 subunit beta [K02112; EC 7.1.2.2, 7.2.2.1]
atpH (BPAA_073): ATP synthase F1 subunit delta [K02113]
atpC (BPAA_559): ATP synthase F1 subunit epsilon [K02114]
atpG (BPAA_075): ATP synthase F1 subunit gamma [K02115]
ftsI (BPAA_253): penicillin-binding protein [K03587; EC 3.4.16.4]
BPAA_442: NADH dehydrogenase (quinone) [K03885; EC 1.6.5.9]
mrcA (BPAA_360): penicillin-binding protein 1A [K05366; EC 2.4.99.28, 3.4.16.4]
mrdA (BPAA_009): penicillin-binding protein 2 [K05515; EC 3.4.16.4]
BPAA_229: cbb3-type cytochrome c oxidase subunit I + II [K15862; EC 7.1.1.9]

[Modules complete in this genome]
Lysine biosynthesis, DAP aminotransferase pathway, aspartate => lysine (M00527)
Cysteine biosynthesis, serine => cysteine (M00021)
Tryptophan biosynthesis, chorismate => tryptophan (M00023)
Histidine biosynthesis, PRPP => histidine (M00026)
Adenine ribonucleotide biosynthesis, IMP => ADP,ATP (M00049)
Guanine ribonucleotide biosynthesis, IMP => GDP,GTP (M00050)
Pyrimidine ribonucleotide biosynthesis, UMP => UDP/UTP,CDP/CTP (M00052)
Deoxyribonucleotide biosynthesis, ADP/GDP/CDP/UDP => dATP/dGTP/dCTP/dUTP (M00053)
Citrate cycle, first carbon oxidation, oxaloacetate => 2-oxoglutarate (M00010)
Citrate cycle, second carbon oxidation, 2-oxoglutarate => oxaloacetate (M00011)
Gluconeogenesis, oxaloacetate => fructose-6P (M00003)
PRPP biosynthesis, ribose-5P => PRPP (M00005)
Pentose phosphate pathway, non-oxidative phase, fructose-6P => ribose-5P (M00007)
Citrate cycle (TCA cycle, Krebs cycle) (M00009)
Threonine biosynthesis, aspartate => homoserine => threonine (M00018)
Glycine cleavage system (M00621)
F-type ATPase, prokaryotes and chloroplasts (M00157)
Leucine biosynthesis, 2-oxoisovalerate => 2-oxoisocaproate (M00432)
Fatty acid biosynthesis, initiation (M00082)
Pyruvate oxidation, pyruvate => acetyl-CoA (M00307)
Phosphatidylethanolamine (PE) biosynthesis, PA => PS => PE (M00093)
Lipoic acid biosynthesis, plants and bacteria, octanoyl-ACP => dihydrolipoyl-E2/H (M00881)

[Related pathways]
Glycolysis / Gluconeogenesis; Citrate cycle (TCA cycle); Pentose phosphate pathway; Fructose and mannose metabolism; Fatty acid biosynthesis; Ubiquinone and other terpenoid-quinone biosynthesis; Oxidative phosphorylation; Arginine biosynthesis; Purine metabolism; Pyrimidine metabolism; Alanine, aspartate and glutamate metabolism; Glycine, serine and threonine metabolism; Monobactam biosynthesis; Cysteine and methionine metabolism; Valine, leucine and isoleucine degradation; Valine, leucine and isoleucine biosynthesis; Lysine biosynthesis; Lysine degradation; Arginine and proline metabolism; Histidine metabolism; Tyrosine metabolism; Phenylalanine metabolism; Phenylalanine, tyrosine and tryptophan biosynthesis; Novobiocin biosynthesis; Selenocompound metabolism; D-Amino acid metabolism; Amino sugar and nucleotide sugar metabolism; O-Antigen nucleotide sugar biosynthesis; Exopolysaccharide biosynthesis; Peptidoglycan biosynthesis; Teichoic acid biosynthesis; Glycerolipid metabolism; Glycerophospholipid metabolism; Pyruvate metabolism; Glyoxylate and dicarboxylate metabolism; Propanoate metabolism; Butanoate metabolism; C5-Branched dibasic acid metabolism; One carbon pool by folate; Methane metabolism; Carbon fixation by Calvin cycle; Other carbon fixation pathways; Thiamine metabolism; Riboflavin metabolism; Vitamin B6 metabolism; Nicotinate and nicotinamide metabolism; Pantothenate and CoA biosynthesis; Biotin metabolism; Lipoic acid metabolism; Folate biosynthesis; Porphyrin metabolism; Terpenoid backbone biosynthesis; Sulfur metabolism
